KBase model GCF_000183135.1: Terpenoid backbone biosynthesis
Organism: Paludibacter propionicigenes WB4
13 reactions and 8 genes.
The model file names no subsystems; reactions are grouped by the subsystem or pathway that their identifiers have in BiGG, VMH, KEGG or MetaCyc, so a group may be only a fragment of its pathway.

- NADPH + H+ + 1-Hydroxy-2-methyl-2-butenyl 4-diphosphate => H2O + NADP + DMAPP in the cytosol. dimethyallyl diphosphate:NADP+ oxidoreductase (EC 1.17.1.2), encoded by PALPR_RS13920.
- Isopentenyldiphosphate + DMAPP => PPi + H+ + Geranyldiphosphate in the cytosol. Dimethylallyl-diphosphate:isopentenyl-diphosphate (EC 2.5.1.1), encoded by PALPR_RS10380.
- Isopentenyldiphosphate + Geranyldiphosphate => PPi + H+ + Farnesyldiphosphate in the cytosol. Geranyl-diphosphate:isopentenyl-diphosphate geranyltrans-transferase (EC 2.5.1.10), encoded by PALPR_RS10380.
- Isopentenyldiphosphate + Farnesyldiphosphate => PPi + H+ + Geranylgeranyl diphosphate in the cytosol. trans,trans-Farnesyl-diphosphate:isopentenyl-diphosphate farnesyltranstransferase (EC 2.5.1.29), encoded by PALPR_RS10380.
- 8 Isopentenyldiphosphate + Farnesyldiphosphate <=> 8 PPi + 8 H+ + Bactoprenyl diphosphate in the cytosol. Undecaprenyl diphosphate synthase (EC 2.5.1.31), encoded by PALPR_RS10975 and PALPR_RS07225.
- 3 Isopentenyldiphosphate + Farnesyldiphosphate => 3 PPi + 3 H+ + all-trans-Hexaprenyl diphosphate in the cytosol. (2E,6E)-farnesyl-diphosphate:isopentenyl-diphosphate farnesyltranstransferase (adding 3 isopentenyl units) (EC 2.5.1.83), no gene assigned.
- NADP + 2-C-methyl-D-erythritol4-phosphate <=> NADPH + H+ + 1-deoxy-D-xylulose5-phosphate in the cytosol. 1-Deoxy-D-xylulose-5-phosphate isomeroreductase (EC 1.1.1.267), encoded by PALPR_RS14130.
- NADH + H+ + 1-Hydroxy-2-methyl-2-butenyl 4-diphosphate => H2O + NAD + DMAPP in the cytosol. 1-hydroxy-2-methyl-2-(E)-butenyl 4-diphosphate reductase (dmpp) (EC 1.17.1.2), encoded by PALPR_RS13920.
- NADH + H+ + 1-Hydroxy-2-methyl-2-butenyl 4-diphosphate => H2O + NAD + Isopentenyldiphosphate in the cytosol. isopentenyl-diphosphate:NAD+ oxidoreductase (EC 1.17.1.2), encoded by PALPR_RS13920.
- CTP + 2-C-methyl-D-erythritol4-phosphate <=> PPi + 4--cytidine5-diphospho-2-C-methyl-D-erythritol in the cytosol. CTP: 2-C-Methyl-D-erythritol 4-phosphate cytidylyltransferase (EC 2.7.7.60), encoded by PALPR_RS11920.
- ATP + 4--cytidine5-diphospho-2-C-methyl-D-erythritol <=> ADP + H+ + 2-phospho-4--cytidine5-diphospho-2-C-methyl-D-erythritol in the cytosol. ATP:4-(Cytidine 5'-diphospho)-2-C-methyl-D-erythritol 2-phosphotransferase (EC 2.7.1.148), encoded by PALPR_RS04055.
- 2-phospho-4--cytidine5-diphospho-2-C-methyl-D-erythritol <=> CMP + 2-C-methyl-D-erythritol2-4-cyclodiphosphate in the cytosol. 2-Phospho-4-(cytidine 5'-diphospho)-2-C-methyl-D-erythritol CMP-lyase (cyclizing) (EC 4.6.1.12), encoded by PALPR_RS06545.
- NADPH + H+ + 1-Hydroxy-2-methyl-2-butenyl 4-diphosphate => H2O + NADP + Isopentenyldiphosphate in the cytosol. isopentenyl-diphosphate:NAD(P)+ oxidoreductase (EC 1.17.1.2), encoded by PALPR_RS13920.